Purine and Pyrimidine Biosynthesis in Escherichia coli str. K-12 substr. MG1655
Subsystem of iML1515_NMN_calvin_anaerobic (SystemsBioinformatics/CatProductsAnalysis), a genome-scale metabolic model of Escherichia coli str. K-12 substr. MG1655. It holds 29 reactions and 25 genes.
The model file names no subsystems; reactions are grouped by the subsystem or pathway that their identifiers have in BiGG, VMH, KEGG or MetaCyc, so a group may be only a fragment of its pathway.

- (S)-Dihydroorotate + H2O <-> N-Carbamoyl-L-aspartate + H+ in the cytosol. Dihydroorotase (EC 3.5.2.3), encoded by pyrC [b1062].
- H+ + Orotidine 5'-phosphate -> CO2 + UMP in the cytosol. Orotidine-5'-phosphate decarboxylase (EC 4.1.1.23), encoded by pyrF [b1281].
- (S)-Dihydroorotate + Menaquinone 8 -> Menaquinol 8 + Orotate in the cytosol. Dihydroorotic acid (menaquinone-8), encoded by pyrD [b0945].
- Orotidine 5'-phosphate + Diphosphate <-> Orotate + 5-Phospho-alpha-D-ribose 1-diphosphate in the cytosol. Orotate phosphoribosyltransferase (EC 2.4.2.10), encoded by pyrE [b3642].
- L-Glutamine + H2O + 5-Phospho-alpha-D-ribose 1-diphosphate -> L-Glutamate + Diphosphate + 5-Phospho-beta-D-ribosylamine in the cytosol. Glutamine phosphoribosyldiphosphate amidotransferase (EC 2.4.2.14), encoded by purF [b2312].
- ATP + Glycine + 5-Phospho-beta-D-ribosylamine <-> ADP + N1-(5-Phospho-D-ribosyl)glycinamide + H+ + Phosphate in the cytosol. Phosphoribosylglycinamide synthase (EC 6.3.4.13), encoded by purD [b4005].
- ATP + Formate + N1-(5-Phospho-D-ribosyl)glycinamide -> ADP + N2-Formyl-N1-(5-phospho-D-ribosyl)glycinamide + H+ + Phosphate in the cytosol. GAR transformylase-T (EC 2.1.2.-), encoded by purT [b1849].
- 10-Formyltetrahydrofolate + N1-(5-Phospho-D-ribosyl)glycinamide <-> N2-Formyl-N1-(5-phospho-D-ribosyl)glycinamide + H+ + 5,6,7,8-Tetrahydrofolate in the cytosol. Phosphoribosylglycinamide formyltransferase (EC 2.1.2.2), encoded by purN [b2500].
- ATP + N2-Formyl-N1-(5-phospho-D-ribosyl)glycinamide + L-Glutamine + H2O -> ADP + 2-(Formamido)-N1-(5-phospho-D-ribosyl)acetamidine + L-Glutamate + H+ + Phosphate in the cytosol. Phosphoribosylformylglycinamidine synthase (EC 6.3.5.3), encoded by purL [b2557].
- ATP + 2-(Formamido)-N1-(5-phospho-D-ribosyl)acetamidine -> ADP + 5-amino-1-(5-phospho-D-ribosyl)imidazole + 2 H+ + Phosphate in the cytosol. Phosphoribosylaminoimidazole synthase (EC 6.3.3.1), encoded by purM [b2499].
- 5-amino-1-(5-phospho-D-ribosyl)imidazole + ATP + Bicarbonate -> 5-phosphoribosyl-5-carboxyaminoimidazole + ADP + H+ + Phosphate in the cytosol. Phosphoribosylaminoimidazole carboxylase (EC 6.3.4.18), encoded by purK [b0522].
- 5-amino-1-(5-phospho-D-ribosyl)imidazole-4-carboxylate <-> 5-phosphoribosyl-5-carboxyaminoimidazole in the cytosol. Phosphoribosylaminoimidazole carboxylase (mutase rxn) (EC 5.4.99.18), encoded by purE [b0523].
- 10-Formyltetrahydrofolate + 5-Amino-1-(5-Phospho-D-ribosyl)imidazole-4-carboxamide <-> 5-Formamido-1-(5-phospho-D-ribosyl)imidazole-4-carboxamide + 5,6,7,8-Tetrahydrofolate in the cytosol. Phosphoribosylaminoimidazolecarboxamide formyltransferase (EC 2.1.2.3), encoded by purH [b4006].
- H2O + IMP <-> 5-Formamido-1-(5-phospho-D-ribosyl)imidazole-4-carboxamide in the cytosol. IMP cyclohydrolase (EC 2.1.2.3, 3.5.4.10), encoded by purH [b4006].
- (S)-Dihydroorotate + Ubiquinone-8 -> Orotate + Ubiquinol-8 in the cytosol. Dihydoorotic acid dehydrogenase (quinone8), encoded by pyrD [b0945].
- ATP + L-Glutamine + H2O + UTP -> ADP + CTP + L-Glutamate + 2 H+ + Phosphate in the cytosol. CTP synthase (glutamine) (EC 6.3.4.2), encoded by pyrG [b2780].
- L-Aspartate + Carbamoyl phosphate -> N-Carbamoyl-L-aspartate + H+ + Phosphate in the cytosol. Aspartate carbamoyltransferase (EC 2.1.3.2), encoded by (pyrI [b4244] and pyrB [b4245]) or pyrB [b4245].
- 5-amino-1-(5-phospho-D-ribosyl)imidazole-4-carboxylate + L-Aspartate + ATP -> (S)-2-[5-Amino-1-(5-phospho-D-ribosyl)imidazole-4-carboxamido]succinate + ADP + H+ + Phosphate in the cytosol. Phosphoribosylaminoimidazolesuccinocarboxamide synthase (EC 6.3.2.6), encoded by purC [b2476].
- (S)-2-[5-Amino-1-(5-phospho-D-ribosyl)imidazole-4-carboxamido]succinate <-> 5-Amino-1-(5-Phospho-D-ribosyl)imidazole-4-carboxamide + Fumarate in the cytosol. Adenylosuccinate lyase (EC 4.3.2.2), encoded by purB [b1131].
- N6-(1,2-Dicarboxyethyl)-AMP <-> AMP + Fumarate in the cytosol. Adenylsuccinate lyase (EC 4.3.2.2), encoded by purB [b1131].
- (S)-Dihydroorotate + Fumarate -> Orotate + Succinate in the cytosol. Fumarate dependent DHORD (EC 1.3.98.1), no gene assigned.
- Alpha-D-Ribose 5-phosphate + Uracil <-> H2O + Pseudouridine 5 phosphate in the cytosol. YUMP synthetase, encoded by psuG [b2165].
- ATP + Pseudouridine -> ADP + H+ + Pseudouridine 5 phosphate in the cytosol. Pseudouridine kinase, encoded by psuK [b2166].
- GMP-N-?-(N-?-acetyl lysine methyl ester) 5'-phosphoramidate + H2O -> GMP + N-?-acetyl lysine methyl ester in the cytosol. Purine Nucleoside Phorphoramidase, encoded by hinT [b1103].
- GMP + 2 H+ + Nicotinamide adenine dinucleotide phosphate - reduced -> IMP + Nicotinamide adenine dinucleotide phosphate + Ammonium in the cytosol. GMP reductase (EC 1.7.1.7), encoded by guaC [b0104].
- H2O + IMP + Nicotinamide adenine dinucleotide -> H+ + Nicotinamide adenine dinucleotide - reduced + Xanthosine 5'-phosphate in the cytosol. IMP dehydrogenase (EC 1.1.1.205), encoded by guaB [b2508].
- ATP + L-Glutamine + H2O + Xanthosine 5'-phosphate -> AMP + L-Glutamate + GMP + 2 H+ + Diphosphate in the cytosol. GMP synthase (EC 6.3.5.2), encoded by guaA [b2507].
- ATP + Ammonium + Xanthosine 5'-phosphate -> AMP + GMP + 2 H+ + Diphosphate in the cytosol. GMP synthase (EC 6.3.5.2), encoded by guaA [b2507].
- L-Aspartate + GTP + IMP -> N6-(1,2-Dicarboxyethyl)-AMP + GDP + 2 H+ + Phosphate in the cytosol. Adenylosuccinate synthase (EC 6.3.4.4), encoded by purA [b4177].

Genes: pyrC, pyrF, pyrD, pyrE, purH, guaB, purE, purB, pyrG, purA, pyrI, pyrB, guaA, purT, purF, guaC, purN, purD, purL, purK, purC, purM, psuG, psuK, hinT